One subsystem of output (mishakula-group/BioEMMA_article), a genome-scale metabolic model of an organism or community that the file does not name: 89 reactions and 18 genes.

- 2-Oxoglutarate + L-Leucine <-> L-Glutamate + 4MOP in the cytosol. L-Leucine:2-oxoglutarate aminotransferase (EC 2.6.1.6, 2.6.1.42), encoded by BJKHBEAE_00475 or BJKHBEAE_01739 or BJKHBEAE_03046.
- 2-Oxoglutarate + L-Valine <-> L-Glutamate + 3-Methyl-2-oxobutanoate in the cytosol. L-Valine:2-oxoglutarate aminotransferase (EC 2.6.1.6, 2.6.1.42), encoded by BJKHBEAE_00475 or BJKHBEAE_01739 or BJKHBEAE_03046.
- 2-Oxoglutarate + L-Isoleucine <-> L-Glutamate + 3MOP in the cytosol. L-Isoleucine:2-oxoglutarate aminotransferase (EC 2.6.1.6, 2.6.1.42), encoded by BJKHBEAE_00475 or BJKHBEAE_01739 or BJKHBEAE_03046.
- NAD + CoA + 3MOP -> CO2 + NADH + 2-Methylbutyryl-CoA in the cytosol. (S)-3-methyl-2-oxopentanoate:NAD+ 2-oxidoreductase (CoA-methylbutanoylating) (EC 1.2.1.25), encoded by BJKHBEAE_03640.
- NAD + CoA + 3-Methyl-2-oxobutanoate -> CO2 + NADH + Isobutyryl-CoA in the cytosol. 3-methyl-2-oxobutanoate:NAD+ oxidoreductase (CoA-mehtylpropanoylating) (EC 1.2.1.25), encoded by BJKHBEAE_03640.
- NAD + CoA + 4MOP -> CO2 + NADH + Isovaleryl-CoA in the cytosol. 4-methyl-2-oxopentanoate:NAD+ oxidoreductase (CoA-mehtylpropanoylating) (EC 1.2.1.25), encoded by BJKHBEAE_03640.
- H+ + NADH + (2E)-Dodecenoyl-[acp] -> NAD + Dodecanoyl-ACP in the cytosol. Dodecanoyl-[acyl-carrier protein]:malonyl-CoA C-acyltransferase(decarboxylating, oxoacyl- and enoyl-reducing) (EC 1.3.1.9), encoded by BJKHBEAE_00184 or BJKHBEAE_00287 or BJKHBEAE_00933 or BJKHBEAE_01531 or BJKHBEAE_02911.
- H+ + Dodecanoyl-ACP + Malonyl-acyl-carrierprotein- -> CO2 + 3-oxotetradecanoyl-acp + ACP in the cytosol. dodecanoyl-[acyl-carrier-protein]:malonyl-[acyl-carrier-protein] C-acyltransferase (decarboxylating) (EC 2.3.1.179, 2.3.1.41), encoded by BJKHBEAE_00184 or BJKHBEAE_00287 or BJKHBEAE_00933 or BJKHBEAE_00981 or BJKHBEAE_01364 or BJKHBEAE_01368 or BJKHBEAE_01531.
- NADP + HMA <-> H+ + NADPH + 3-oxotetradecanoyl-acp in the cytosol. (3R)-3-Hydroxytetradecanoyl-[acyl-carrier-protein]:NADP+ oxidoreductase (EC 1.1.1.100), encoded by BJKHBEAE_00184 or BJKHBEAE_00287 or BJKHBEAE_00933 or BJKHBEAE_01366 or BJKHBEAE_01531.
- H2O + Dodecanoyl-ACP -> H+ + ACP + ddca in the cytosol. Dodecanoyl-[acyl-carrier-protein] hydrolase (EC 3.1.2.14), encoded by BJKHBEAE_02549 or BJKHBEAE_02559 or BJKHBEAE_03895.
- (R)-3-Hydroxybutanoyl-[acyl-carrier protein] -> H2O + But-2-enoyl-[acyl-carrier protein] in the cytosol. (3R)-3-Hydroxybutanoyl-[acyl-carrier-protein] hydro-lyase (EC 4.2.1.59), encoded by BJKHBEAE_00449 or BJKHBEAE_01671.
- H+ + NADH + But-2-enoyl-[acyl-carrier protein] -> NAD + Butyryl-ACP in the cytosol. Butyryl-[acyl-carrier protein]:malonyl-CoA C-acyltransferase(decarboxylating, oxoacyl- and enoyl-reducing) (EC 1.3.1.9), encoded by BJKHBEAE_00184 or BJKHBEAE_00287 or BJKHBEAE_00933 or BJKHBEAE_01531 or BJKHBEAE_02911.
- H+ + Butyryl-ACP + Malonyl-acyl-carrierprotein- -> CO2 + 3-Oxohexanoyl-[acp] + ACP in the cytosol. butyryl-[acyl-carrier protein]:malonyl-[acyl-carrier-protein] C-acyltransferase (decarboxylating) (EC 2.3.1.179, 2.3.1.41), encoded by BJKHBEAE_00184 or BJKHBEAE_00287 or BJKHBEAE_00933 or BJKHBEAE_00981 or BJKHBEAE_01364 or BJKHBEAE_01368 or BJKHBEAE_01531.
- NADP + D-3-Hydroxyhexanoyl-[acp] <-> H+ + NADPH + 3-Oxohexanoyl-[acp] in the cytosol. (3R)-3-Hydroxyhexanoyl-[acyl-carrier-protein]:NADP+ oxidoreductase (EC 1.1.1.100), encoded by BJKHBEAE_00184 or BJKHBEAE_00287 or BJKHBEAE_00933 or BJKHBEAE_01366 or BJKHBEAE_01531.
- H+ + NADPH + But-2-enoyl-[acyl-carrier protein] -> NADP + Butyryl-ACP in the cytosol. Butyryl-[acyl-carrier protein]:malonyl-CoA C-acyltransferase(decarboxylating, oxoacyl- and enoyl-reducing and thioester-hydrolysing) (EC 1.3.1.10, 1.3.1.104, 1.3.1.39), encoded by BJKHBEAE_02911.
- (R)-3-Hydroxyacyl-[acyl-carrier protein] <-> H2O + But-2-enoyl-[acyl-carrier protein] in the cytosol. 3-hydroxyacyl-[acyl-carrier-protein] dehydratase (n-C4:0) (EC 4.2.1.59), encoded by BJKHBEAE_00449 or BJKHBEAE_01671.
- D-3-Hydroxyhexanoyl-[acp] <-> H2O + (2E)-Hexenoyl-[acp] in the cytosol. (3R)-3-Hydroxybutanoyl-[acyl-carrier-protein] hydro-lyase (EC 4.2.1.59), encoded by BJKHBEAE_00184 or BJKHBEAE_00287 or BJKHBEAE_00449 or BJKHBEAE_00933 or BJKHBEAE_01531 or BJKHBEAE_01671.
- H+ + NADH + (2E)-Hexenoyl-[acp] -> NAD + Hexanoyl-ACP in the cytosol. Hexanoyl-[acyl-carrier protein]:malonyl-CoA C-acyltransferase(decarboxylating, oxoacyl- and enoyl-reducing) (EC 1.3.1.9), encoded by BJKHBEAE_00184 or BJKHBEAE_00287 or BJKHBEAE_00933 or BJKHBEAE_01531 or BJKHBEAE_02911.
- H+ + Hexanoyl-ACP + Malonyl-acyl-carrierprotein- -> CO2 + 3-oxooctanoyl-acp + ACP in the cytosol. hexanoyl-[acyl-carrier protein]:malonyl-[acyl-carrier-protein] C-acyltransferase (decarboxylating) (EC 2.3.1.179, 2.3.1.41), encoded by BJKHBEAE_00184 or BJKHBEAE_00287 or BJKHBEAE_00933 or BJKHBEAE_00981 or BJKHBEAE_01364 or BJKHBEAE_01368 or BJKHBEAE_01531.
- NADP + (R)-3-Hydroxyoctanoyl-[acyl-carrier protein] <-> H+ + NADPH + 3-oxooctanoyl-acp in the cytosol. (3R)-3-Hydroxyoctanoyl-[acyl-carrier-protein]:NADP+ oxidoreductase (EC 1.1.1.100), encoded by BJKHBEAE_00184 or BJKHBEAE_00287 or BJKHBEAE_00933 or BJKHBEAE_01366 or BJKHBEAE_01531.
- H+ + NADPH + (2E)-Hexenoyl-[acp] -> NADP + Hexanoyl-ACP in the cytosol. Hexanoyl-[acyl-carrier protein]:oxoacyl- and enoyl-reducing and thioester-hydrolysing) (EC 1.3.1.10, 1.3.1.104, 1.3.1.39), encoded by BJKHBEAE_00184 or BJKHBEAE_00287 or BJKHBEAE_00933 or BJKHBEAE_01531 or BJKHBEAE_02911.
- R-3-hydroxypalmitoyl-acyl-carrierprotein- <-> H2O + (2E)-Hexadecenoyl-[acp] in the cytosol. (3R)-3-Hydroxypalmitoyl-[acyl-carrier-protein] hydro-lyase (EC 4.2.1.59), encoded by BJKHBEAE_00184 or BJKHBEAE_00287 or BJKHBEAE_00449 or BJKHBEAE_00933 or BJKHBEAE_01531 or BJKHBEAE_01671.
- H+ + NADH + (2E)-Hexadecenoyl-[acp] -> NAD + hexadecanoyl-acp in the cytosol. Hexadecanoyl-[acyl-carrier protein]:malonyl-CoA C-acyltransferase(decarboxylating, oxoacyl- and enoyl-reducing) (EC 1.3.1.9), encoded by BJKHBEAE_00184 or BJKHBEAE_00287 or BJKHBEAE_00933 or BJKHBEAE_01531 or BJKHBEAE_02911.
- H+ + NADPH + (2E)-Hexadecenoyl-[acp] -> NADP + hexadecanoyl-acp in the cytosol. Hexadecanoyl-[acyl-carrier protein:malonyl-CoA C-acyltransferase(decarboxylating, oxoacyl- and enoyl-reducing and thioester-hydrolysing) (EC 1.3.1.10, 1.3.1.104, 1.3.1.39), encoded by BJKHBEAE_00184 or BJKHBEAE_00287 or BJKHBEAE_00933 or BJKHBEAE_01531 or BJKHBEAE_02911.
- H+ + NADH + (2E)-Hexadecenoyl-[acp] -> NAD + Palmitoyl-ACP in the cytosol. trans hexadecenoyl-[acp] reductase (EC 1.3.1.9), encoded by BJKHBEAE_02911.
- H+ + NADPH + (2E)-Hexadecenoyl-[acp] <-> NADP + Palmitoyl-ACP in the cytosol. trans hexadecenoyl-[acp] reductase (NADPH, B-specific) (EC 1.3.1.10, 1.3.1.104, 1.3.1.39), encoded by BJKHBEAE_02911.
- (R)-3-Hydroxyoctanoyl-[acyl-carrier protein] -> H2O + (2E)-Octenoyl-[acp] in the cytosol. (3R)-3-Hydroxybutanoyl-[acyl-carrier-protein] hydro-lyase (EC 4.2.1.59), encoded by BJKHBEAE_00184 or BJKHBEAE_00287 or BJKHBEAE_00449 or BJKHBEAE_00933 or BJKHBEAE_01531 or BJKHBEAE_01671.
- H+ + NADH + (2E)-Octenoyl-[acp] -> NAD + Octanoyl-ACP in the cytosol. Octanoyl-[acyl-carrier protein]:malonyl-CoA C-acyltransferase(decarboxylating, oxoacyl- and enoyl-reducing) (EC 1.3.1.9), encoded by BJKHBEAE_00184 or BJKHBEAE_00287 or BJKHBEAE_00933 or BJKHBEAE_01531 or BJKHBEAE_02911.
- H+ + Octanoyl-ACP + Malonyl-acyl-carrierprotein- -> CO2 + 3-oxodecanoyl-acp + ACP in the cytosol. Octanoyl-[acyl-carrier protein]:malonyl-[acyl-carrier-protein] C-acyltransferase (decarboxylating) (EC 2.3.1.179, 2.3.1.41), encoded by BJKHBEAE_00184 or BJKHBEAE_00287 or BJKHBEAE_00933 or BJKHBEAE_00981 or BJKHBEAE_01364 or BJKHBEAE_01368 or BJKHBEAE_01531.
- H+ + NADPH + 3-oxodecanoyl-acp -> NADP + (R)-3-Hydroxydecanoyl-[acyl-carrier protein] in the cytosol. (3R)-3-Hydroxydecanoyl-[acyl-carrier-protein]:NADP+ oxidoreductase (EC 1.1.1.100), encoded by BJKHBEAE_00184 or BJKHBEAE_00287 or BJKHBEAE_00933 or BJKHBEAE_01366 or BJKHBEAE_01531.
- (R)-3-Hydroxydecanoyl-[acyl-carrier protein] <-> H2O + (2E)-Decenoyl-[acp] in the cytosol. (3R)-3-Hydroxybutanoyl-[acyl-carrier-protein] hydro-lyase (EC 4.2.1.59), encoded by BJKHBEAE_00184 or BJKHBEAE_00287 or BJKHBEAE_00449 or BJKHBEAE_00933 or BJKHBEAE_01531 or BJKHBEAE_01671.
- H+ + NADH + (2E)-Decenoyl-[acp] -> NAD + Decanoyl-ACP in the cytosol. Decanoyl-[acyl-carrier protein]:malonyl-CoA C-acyltransferase(decarboxylating, oxoacyl- and enoyl-reducing) (EC 1.3.1.9), encoded by BJKHBEAE_00184 or BJKHBEAE_00287 or BJKHBEAE_00933 or BJKHBEAE_01531 or BJKHBEAE_02911.
- H+ + Decanoyl-ACP + Malonyl-acyl-carrierprotein- -> CO2 + 3-oxododecanoyl-acp + ACP in the cytosol. Decanoyl-[acyl-carrier protein]:malonyl-[acyl-carrier-protein] C-acyltransferase (decarboxylating) (EC 2.3.1.179, 2.3.1.41), encoded by BJKHBEAE_00184 or BJKHBEAE_00287 or BJKHBEAE_00933 or BJKHBEAE_00981 or BJKHBEAE_01364 or BJKHBEAE_01368 or BJKHBEAE_01531.
- NADP + D-3-Hydroxydodecanoyl-[acp] <-> H+ + NADPH + 3-oxododecanoyl-acp in the cytosol. (3R)-3-Hydroxydodecanoyl-[acyl-carrier-protein]:NADP+ oxidoreductase (EC 1.1.1.100), encoded by BJKHBEAE_00184 or BJKHBEAE_00287 or BJKHBEAE_00933 or BJKHBEAE_01366 or BJKHBEAE_01531.
- H2O + Decanoyl-ACP -> H+ + ACP + Decanoate in the cytosol. fatty-acyl-ACP hydrolase (EC 3.1.2.14), encoded by BJKHBEAE_02559.
- H+ + NADPH + (2E)-Decenoyl-[acp] -> NADP + Decanoyl-ACP in the cytosol. Decanoyl-[acyl-carrier protein]:malonyl-CoA C-acyltransferase(decarboxylating, oxoacyl- and enoyl-reducing and thioester-hydrolysing) (EC 1.3.1.10, 1.3.1.104, 1.3.1.39), encoded by BJKHBEAE_00184 or BJKHBEAE_00287 or BJKHBEAE_00933 or BJKHBEAE_01531 or BJKHBEAE_02911.
- H2O + Octanoyl-ACP -> H+ + ACP + octanoate in the cytosol. fatty-acyl-ACP hydrolase (EC 3.1.2.14), encoded by BJKHBEAE_02559.
- H+ + NADPH + (2E)-Octenoyl-[acp] -> NADP + Octanoyl-ACP in the cytosol. Octanoyl-[acyl-carrier protein]:malonyl-CoA C-acyltransferase(decarboxylating, oxoacyl- and enoyl-reducing and thioester-hydrolysing) (EC 1.3.1.10, 1.3.1.104, 1.3.1.39), encoded by BJKHBEAE_00184 or BJKHBEAE_00287 or BJKHBEAE_00933 or BJKHBEAE_01531 or BJKHBEAE_02911.
- HMA <-> H2O + (2E)-Tetradecenoyl-[acp] in the cytosol. (3R)-3-Hydroxypalmitoyl-[acyl-carrier-protein] hydro-lyase (EC 4.2.1.59), encoded by BJKHBEAE_00184 or BJKHBEAE_00287 or BJKHBEAE_00449 or BJKHBEAE_00933 or BJKHBEAE_01531 or BJKHBEAE_01671.
- H+ + NADH + (2E)-Tetradecenoyl-[acp] -> NAD + Myristoyl-ACP in the cytosol. Tetradecanoyl-[acyl-carrier protein]:malonyl-CoA C-acyltransferase(decarboxylating, oxoacyl- and enoyl-reducing) (EC 1.3.1.9), encoded by BJKHBEAE_00184 or BJKHBEAE_00287 or BJKHBEAE_00933 or BJKHBEAE_01531 or BJKHBEAE_02911.
- H+ + Myristoyl-ACP + Malonyl-acyl-carrierprotein- -> CO2 + 3-oxohexadecanoyl-acp + ACP in the cytosol. Tetradecanoyl-[acyl-carrier protein]:malonyl-[acyl-carrier-protein] C-acyltransferase (decarboxylating) (EC 2.3.1.179, 2.3.1.41), encoded by BJKHBEAE_00184 or BJKHBEAE_00287 or BJKHBEAE_00933 or BJKHBEAE_00981 or BJKHBEAE_01364 or BJKHBEAE_01368 or BJKHBEAE_01531.
- NADP + R-3-hydroxypalmitoyl-acyl-carrierprotein- <-> H+ + NADPH + 3-oxohexadecanoyl-acp in the cytosol. (3R)-3-Hydroxypalmitoyl-[acyl-carrier-protein]:NADP+ oxidoreductase (EC 1.1.1.100), encoded by BJKHBEAE_00184 or BJKHBEAE_00287 or BJKHBEAE_00933 or BJKHBEAE_01366 or BJKHBEAE_01531.
- H2O + Myristoyl-ACP -> H+ + ACP + Myristic acid in the cytosol. fatty-acyl-ACP hydrolase (EC 3.1.2.14), encoded by BJKHBEAE_02559.
- H+ + NADPH + (2E)-Tetradecenoyl-[acp] -> NADP + Myristoyl-ACP in the cytosol. Tetradecanoyl-[acyl-carrier protein]:malonyl-CoA C-acyltransferase(decarboxylating, oxoacyl- and enoyl-reducing and thioester-hydrolysing) (EC 1.3.1.10, 1.3.1.104, 1.3.1.39), encoded by BJKHBEAE_00184 or BJKHBEAE_00287 or BJKHBEAE_00933 or BJKHBEAE_01531 or BJKHBEAE_02911.
- NADP + (R)-3-Hydroxybutanoyl-[acyl-carrier protein] <-> H+ + NADPH + Acetoacetyl-ACP in the cytosol. (3R)-3-Hydroxybutanoyl-[acyl-carrier protein]:NADP+ oxidoreductase (EC 1.1.1.100), encoded by BJKHBEAE_00184 or BJKHBEAE_00287 or BJKHBEAE_00933 or BJKHBEAE_01366 or BJKHBEAE_01531.
- H+ + Malonyl-acyl-carrierprotein- + Acetyl-ACP -> CO2 + Acetoacetyl-ACP + ACP in the cytosol. Acyl-[acyl-carrier-protein]:malonyl-[acyl-carrier-protein] C-acyltransferase (decarboxylating) (EC 2.3.1.179, 2.3.1.41), encoded by BJKHBEAE_00184 or BJKHBEAE_00287 or BJKHBEAE_00933 or BJKHBEAE_00981 or BJKHBEAE_01364 or BJKHBEAE_01368 or BJKHBEAE_01531.
- H+ + NADPH + (2E)-Dodecenoyl-[acp] -> NADP + Dodecanoyl-ACP in the cytosol. Dodecanoyl-[acyl-carrier protein]: malonyl-CoA C-acyltransferase(decarboxylating, oxoacyl- and enoyl-reducing and thioester-hydrolysing) (EC 1.3.1.10, 1.3.1.104, 1.3.1.39), encoded by BJKHBEAE_00184 or BJKHBEAE_00287 or BJKHBEAE_00933 or BJKHBEAE_01531 or BJKHBEAE_02911.
- H+ + NADPH + 4-methyl-3-oxo-hexanoyl-ACP <-> NADP + 4-methyl-3-hydroxy-hexanoyl-ACP in the cytosol. 4-methyl-3-oxo-hexanoyl-ACP:NADP+ oxidoreductase (EC 1.1.1.100), encoded by BJKHBEAE_01366.
- H+ + NADPH + 6-methyl-3-oxo-octanoyl-ACP <-> NADP + 6-methyl-3-hydroxy-octanoyl-ACP in the cytosol. 6-methyl-3-oxo-octanoyl-ACP:NADP+ oxidoreductase (EC 1.1.1.100), encoded by BJKHBEAE_01366.
- H+ + NADPH + 8-methyl-3-oxo-decanoyl-ACP <-> NADP + 8-methyl-3-hydroxy-decanoyl-ACP in the cytosol. 8-methyl-3-oxo-decanoyl-ACP:NADP+ oxidoreductase (EC 1.1.1.100), encoded by BJKHBEAE_01366.
- H+ + NADPH + 10-methyl-3-oxo-dodecanoyl-ACP <-> NADP + 10-methyl-3-hydroxy-dodecanoyl-ACP in the cytosol. 10-methyl-3-oxo-dodecanoyl-ACP:NADP+ oxidoreductase (EC 1.1.1.100), encoded by BJKHBEAE_01366.
- H+ + NADPH + 12-methyl-3-oxo-tetra-decanoyl-ACP <-> NADP + 12-methyl-3-hydroxy-tetra-decanoyl-ACP in the cytosol. 12-methyl-3-oxo-tetra-decanoyl-ACP:NADP+ oxidoreductase (EC 1.1.1.100), encoded by BJKHBEAE_01366.
- H+ + NADPH + 14-methyl-3-oxo-hexa-decanoyl-ACP <-> NADP + 14-methyl-3-hydroxy-hexa-decanoyl-ACP in the cytosol. 14-methyl-3-oxo-hexa-decanoyl-ACP:NADP+ oxidoreductase (EC 1.1.1.100), encoded by BJKHBEAE_01366.
- H+ + NADPH + 5-methyl-3-oxo-hexanoyl-ACP <-> NADP + 5-methyl-3-hydroxy-hexanoyl-ACP in the cytosol. 5-methyl-3-oxo-hexanoyl-ACP:NADP+ oxidoreductase (EC 1.1.1.100), encoded by BJKHBEAE_01366.
- H+ + NADPH + 7-methyl-3-oxo-octanoyl-ACP <-> NADP + 7-methyl-3-hydroxy-octanoyl-ACP in the cytosol. 7-methyl-3-oxo-octanoyl-ACP:NADP+ oxidoreductase (EC 1.1.1.100), encoded by BJKHBEAE_01366.
- H+ + NADPH + 9-methyl-3-oxo-decanoyl-ACP <-> NADP + 9-methyl-3-hydroxy-decanoyl-ACP in the cytosol. 9-methyl-3-oxo-decanoyl-ACP:NADP+ oxidoreductase (EC 1.1.1.100), encoded by BJKHBEAE_01366.
- H+ + NADPH + 11-methyl-3-oxo-dodecanoyl-ACP <-> NADP + 11-methyl-3-hydroxy-dodecanoyl-ACP in the cytosol. 11-methyl-3-oxo-dodecanoyl-ACP:NADP+ oxidoreductase (EC 1.1.1.100), encoded by BJKHBEAE_01366.
- H+ + NADPH + 13-methyl-3-oxo-tetra-decanoyl-ACP <-> NADP + 13-methyl-3-hydroxy-tetra-decanoyl-ACP in the cytosol. 13-methyl-3-oxo-tetra-decanoyl-ACP:NADP+ oxidoreductase (EC 1.1.1.100), encoded by BJKHBEAE_01366.
- H+ + NADPH + 15-methyl-3-oxo-hexa-decanoyl-ACP <-> NADP + 15-methyl-3-hydroxy-hexa-decanoyl-ACP in the cytosol. 15-methyl-3-oxo-hexa-decanoyl-ACP:NADP+ oxidoreductase (EC 1.1.1.100), encoded by BJKHBEAE_01366.
- H+ + NADPH + 4-methyl-3-oxo-pentanoyl-ACP <-> NADP + 4-methyl-3-hydroxy-pentanoyl-ACP in the cytosol. 4-methyl-3-oxo-pentanoyl-ACP:NADP+ oxidoreductase (EC 1.1.1.100), encoded by BJKHBEAE_01366.
- H+ + NADPH + 6-methyl-3-oxo-heptanoyl-ACP <-> NADP + 6-methyl-3-hydroxy-heptanoyl-ACP in the cytosol. 6-methyl-3-oxo-heptanoyl-ACP:NADP+ oxidoreductase (EC 1.1.1.100), encoded by BJKHBEAE_01366.
- H+ + NADPH + 8-methyl-3-oxo-nonanoyl-ACP <-> NADP + 8-methyl-3-hydroxy-nonanoyl-ACP in the cytosol. 8-methyl-3-oxo-nonanoyl-ACP:NADP+ oxidoreductase (EC 1.1.1.100), encoded by BJKHBEAE_01366.
- H+ + NADPH + 10-methyl-3-oxo-undecanoyl-ACP <-> NADP + 10-methyl-3-hydroxy-undecanoyl-ACP in the cytosol. 10-methyl-3-oxo-undecanoyl-ACP:NADP+ oxidoreductase (EC 1.1.1.100), encoded by BJKHBEAE_01366.
- H+ + NADPH + 12-methyl-3-oxo-tridecanoyl-ACP <-> NADP + 12-methyl-3-hydroxy-tridecanoyl-ACP in the cytosol. 12-methyl-3-oxo-tridecanoyl-ACP:NADP+ oxidoreductase (EC 1.1.1.100), encoded by BJKHBEAE_01366.
- H+ + NADPH + 14-methyl-3-oxo-pentadecanoyl-ACP <-> NADP + 14-methyl-3-hydroxy-pentadecanoyl-ACP in the cytosol. 14-methyl-3-oxo-pentadecanoyl-ACP:NADP+ oxidoreductase (EC 1.1.1.100), encoded by BJKHBEAE_01366.
- H+ + NADPH + 3-Oxooctodecanoyl-ACP <-> NADP + 3-Hydroxyoctodecanoyl-ACP in the cytosol. 3-Hydroxyoctodecanoyl-ACP:NADP+ oxidoreductase (EC 1.1.1.100), encoded by BJKHBEAE_01366.
- H+ + NADH + trans-2,3-Dehydroacyl-[acyl-carrier protein] -> NAD + Acyl-[acyl-carrier protein] in the cytosol. acyl-[acyl-carrier-protein]:NAD+ oxidoreductase (EC 1.3.1.9), encoded by BJKHBEAE_02911.
- H+ + NADPH + trans-2,3-Dehydroacyl-[acyl-carrier protein] -> NADP + Acyl-[acyl-carrier protein] in the cytosol. Acyl-[acyl-carrier protein]:NADP+ oxidoreductase (A-specific) (EC 1.3.1.10, 1.3.1.104, 1.3.1.39), encoded by BJKHBEAE_02911.
- R-3-hydroxypalmitoyl-acyl-carrierprotein- <-> H2O + 2-Hexadecenoyl-[acyl-carrier protein] in the cytosol. (3R)-3-Hydroxypalmitoyl-[acyl-carrier protein] hydro-lyase (EC 4.2.1.59), encoded by BJKHBEAE_00449 or BJKHBEAE_01671.
- H+ + NADH + (2E)-Octadecenoyl-[acp] -> NAD + Stearoyl-[acyl-carrier protein] in the cytosol. rxn07579 (EC 1.3.1.9), encoded by BJKHBEAE_02911.
- H+ + NADPH + 3-oxo-cis-dodec-5-enoyl-[acyl-carrier protein] <-> NADP + (R)-3-hydroxy-cis-dodec-5-enoyl-[acyl-carrier protein] in the cytosol. 3-oxoacyl-[acyl-carrier-protein] reductase (n-C12:1) (EC 1.1.1.100), encoded by BJKHBEAE_01366.
- (R)-3-hydroxy-cis-dodec-5-enoyl-[acyl-carrier protein] -> H2O + trans-3-cis-5-dodecenoyl-[acyl-carrier protein] in the cytosol. 3-hydroxyacyl-[acyl-carrier-protein] dehydratase (n-C12:1) (EC 4.2.1.59), encoded by BJKHBEAE_00449 or BJKHBEAE_01671.
- H+ + NADH + trans-3-cis-5-dodecenoyl-[acyl-carrier protein] <-> NAD + cis-dodec-5-enoyl-[acyl-carrier protein] in the cytosol. enoyl-[acyl-carrier-protein] reductase (NADH) (n-C12:1) (EC 1.3.1.9), encoded by BJKHBEAE_02911.
- H+ + NADPH + trans-3-cis-5-dodecenoyl-[acyl-carrier protein] <-> NADP + cis-dodec-5-enoyl-[acyl-carrier protein] in the cytosol. enoyl-[acyl-carrier-protein] reductase (NADPH) (n-C12:1) (EC 1.3.1.10, 1.3.1.104, 1.3.1.39), encoded by BJKHBEAE_02911.
- H+ + NADPH + 3-oxo-cis-myristol-7-eoyl-[acyl-carrier protein] <-> NADP + (R)-3-hydroxy-cis-myristol-7-eoyl-[acyl-carrier protein] in the cytosol. 3-oxoacyl-[acyl-carrier-protein] reductase (n-C14:1) (EC 1.1.1.100), encoded by BJKHBEAE_01366.
- (R)-3-hydroxy-cis-myristol-7-eoyl-[acyl-carrier protein] -> H2O + trans-3-cis-7-myristoleoyl-[acyl-carrier protein] in the cytosol. 3-hydroxyacyl-[acyl-carrier-protein] dehydratase (n-C14:1) (EC 4.2.1.59), encoded by BJKHBEAE_00449 or BJKHBEAE_01671.
- H+ + NADH + trans-3-cis-7-myristoleoyl-[acyl-carrier protein] <-> NAD + Tetradecenoyl-ACP in the cytosol. enoyl-[acyl-carrier-protein] reductase (NADH) (n-C14:1) (EC 1.3.1.9), encoded by BJKHBEAE_02911.
- H+ + NADPH + trans-3-cis-7-myristoleoyl-[acyl-carrier protein] <-> NADP + Tetradecenoyl-ACP in the cytosol. enoyl-[acyl-carrier-protein] reductase (NADPH) (n-C14:1) (EC 1.3.1.10, 1.3.1.104, 1.3.1.39), encoded by BJKHBEAE_02911.
- H+ + NADPH + 3-oxo-cis-palm-9-eoyl-[acyl-carrier protein] <-> NADP + (R)-3-hydroxy-cis-palm-9-eoyl-[acyl-carrier protein] in the cytosol. 3-oxoacyl-[acyl-carrier-protein] reductase (n-C16:1) (EC 1.1.1.100), encoded by BJKHBEAE_01366.
- (R)-3-hydroxy-cis-palm-9-eoyl-[acyl-carrier protein] -> H2O + trans-3-cis-9-palmitoleoyl-[acyl-carrier protein] in the cytosol. 3-hydroxyacyl-[acyl-carrier-protein] dehydratase (n-C16:1) (EC 4.2.1.59), encoded by BJKHBEAE_00449 or BJKHBEAE_01671.
- H+ + NADH + trans-3-cis-9-palmitoleoyl-[acyl-carrier protein] <-> NAD + Hexadecenoyl-ACP in the cytosol. enoyl-[acyl-carrier-protein] reductase (NADH) (n-C16:1) (EC 1.3.1.9), encoded by BJKHBEAE_02911.
- H+ + NADPH + trans-3-cis-9-palmitoleoyl-[acyl-carrier protein] <-> NADP + Hexadecenoyl-ACP in the cytosol. enoyl-[acyl-carrier-protein] reductase (NADPH) (n-C16:1) (EC 1.3.1.10, 1.3.1.104, 1.3.1.39), encoded by BJKHBEAE_02911.
- H+ + NADPH + 3-Oxooctadecanoyl-[acyl-carrier protein] <-> NADP + R-3-Hydroxyoctadecanoyl-acyl-carrierprotein- in the cytosol. 3-oxoacyl-[acyl-carrier-protein] reductase (n-C18:0) (EC 1.1.1.100), encoded by BJKHBEAE_01366.
- R-3-Hydroxyoctadecanoyl-acyl-carrierprotein- -> H2O + trans-octadec-2-enoyl-[acyl-carrier protein] in the cytosol. 3-hydroxyacyl-[acyl-carrier-protein] dehydratase (n-C18:0) (EC 4.2.1.59), encoded by BJKHBEAE_00449 or BJKHBEAE_01671.
- H+ + NADPH + 3-oxo-cis-vacc-11-enoyl-[acyl-carrier protein] <-> NADP + (R)-3-hydroxy-cis-vacc-11-enoyl-[acyl-carrier protein] in the cytosol. 3-oxoacyl-[acyl-carrier-protein] reductase (n-C18:1) (EC 1.1.1.100), encoded by BJKHBEAE_01366.
- (R)-3-hydroxy-cis-vacc-11-enoyl-[acyl-carrier protein] -> H2O + trans-3-cis-11-vacceoyl-[acyl-carrier protein] in the cytosol. 3-hydroxyacyl-[acyl-carrier-protein] dehydratase (n-C18:1) (EC 4.2.1.59), encoded by BJKHBEAE_00449 or BJKHBEAE_01671.
- H+ + NADH + trans-3-cis-11-vacceoyl-[acyl-carrier protein] <-> NAD + Octadecenoyl-ACP in the cytosol. enoyl-[acyl-carrier-protein] reductase (NADH) (n-C18:1) (EC 1.3.1.9), encoded by BJKHBEAE_02911.
- H+ + NADPH + trans-3-cis-11-vacceoyl-[acyl-carrier protein] <-> NADP + Octadecenoyl-ACP in the cytosol. enoyl-[acyl-carrier-protein] reductase (NADPH) (n-C18:1) (EC 1.3.1.10, 1.3.1.104, 1.3.1.39), encoded by BJKHBEAE_02911.
- H2O + Octadecanoyl-ACP -> H+ + ACP + ocdca in the cytosol. fatty-acyl-ACP hydrolase (EC 3.1.2.14), encoded by BJKHBEAE_02559.

Subsystem: even iso-branched-chain fatty acid biosynthesis